One subsystem of AGORA2 Lactobacillus paracasei BD II, a genome-scale metabolic model of Lactobacillus paracasei BD II, version 2.01: 8 reactions and 7 genes.
Reactions are grouped by the subsystem they have in other AGORA2 strains.

1. 4-(cytidine 5-diphospho)-2-C-methyl-D-erythritol kinase, EC 2.7.1.148
   4-(cytidine 5-diphospho)-2-C-methyl-D-erythritol + ATP => 2-phospho-4-(cytidine 5-diphospho)-2-C-methyl-D-erythritol + ADP + H+  (cytoplasm)
   Genes: LCBD_RS13415

2. geranylgeranyltranstransferase, EC 2.5.1.81
   2-trans,6-trans,10-trans-geranylgeranyl diphosphate(3-) + Isopentenyl diphosphate => all-trans-Pentaprenyl diphosphate + Diphosphate  (cytoplasm)
   Genes: LCBD_RS11400 or LCBD_RS12060 or LCBD_RS12055

3. trans-pentaprenyltranstransferase, EC 2.5.1.90
   Isopentenyl diphosphate + all-trans-Pentaprenyl diphosphate => all-trans-Hexaprenyl diphosphate + Diphosphate  (cytoplasm)
   Genes: LCBD_RS11400 or LCBD_RS12060 or LCBD_RS12055

4. trans-hexaprenyltranstransferase, EC 2.5.1.30
   all-trans-Hexaprenyl diphosphate + Isopentenyl diphosphate => all-trans-Heptaprenyl diphosphate + Diphosphate  (cytoplasm)
   Genes: LCBD_RS12055 and (LCBD_RS12060 or LCBD_RS11400)

5. all-trans-Heptaprenyltransferase, EC 2.5.1.90
   all-trans-Heptaprenyl diphosphate + Isopentenyl diphosphate => all-trans-Octaprenyl diphosphate + Diphosphate  (cytoplasm)

6. Hexaprenyl-pyrophosphate-synthase, EC 2.5.1.83
   Farnesyl diphosphate + 3 Isopentenyl diphosphate => all-trans-Hexaprenyl diphosphate + 3 Diphosphate  (cytoplasm)

7. dimethylallyl-diphosphate:leachianone-G 2-dimethylallyltransferase
   Dimethylallyl diphosphate + Leachianone G <=> Diphosphate + Sophoraflavanone G  (cytoplasm)
   Genes: LCBD_RS09095

8. S-prenyl-L-cysteine:oxygen oxidoreductase
   H2O + O2 + Prenyl-L-cysteine => L-cysteine + Hydrogen peroxide + Prenal  (cytoplasm)
   Genes: WP_012491581.1 or WP_012491494.1

Subsystem: Terpenoid backbone biosynthesis